One subsystem of B_wexlerae (DriesClose/Validation-PaRMMoSaHN), a genome-scale metabolic model of an organism or community that the file does not name: 24 reactions and 4 genes.

1. L-Cystine L-Cysteine-lyase (deaminating), EC 4.4.1.1, 4.2.1.15
   H2O + L-Cystine <=> Pyruvate + NH3 + Thiocysteine  (cytosol)
   Genes: KMAKEL_01360 or KMAKEL_02960 or KMAKEL_12675
   KEGG R02408; MetaNetX MNXR96943

2. Selenomethionine methanethiol-lyase (deaminating), EC 4.4.1.11
   H2O + Selenomethionine <=> NH3 + 2-Oxobutyrate + Methaneselenol  (cytosol)
   Genes: KMAKEL_01360 or KMAKEL_02960 or KMAKEL_12675
   KEGG R04770; MetaNetX MNXR109104

3. Selenocystathionine Lysteine-lyase (deaminating), EC 4.4.1.1, 4.2.1.15
   H2O + Selenocystathionine <=> NH3 + 2-Oxobutyrate + Selenocysteine  (cytosol)
   Genes: KMAKEL_01360 or KMAKEL_02960 or KMAKEL_12675
   KEGG R04930; MetaNetX MNXR104315

4. O-Acetylhomoserine succinate-lyase (adding cysteine), EC 2.5.1.48
   Selenocysteine + O-Acetylhomoserine <=> H+ + Acetate + Selenocystathionine  (cytosol)
   Genes: KMAKEL_01360 or KMAKEL_02960 or KMAKEL_12675

5. O-Acetyl-L-homoserine succinate-lyase (adding cysteine), EC 2.5.1.48
   O-Acetyl-L-homoserine + L-Cysteine <=> H+ + Acetate + Cystathionine  (cytosol)
   Genes: KMAKEL_01360 or KMAKEL_02960 or KMAKEL_12675

6. L-cystathionine cysteine-lyase (deaminating; 2-oxobutanoate-forming), EC 4.4.1.1, 4.2.1.15
   H2O + Cystathionine => NH3 + 2-Oxobutyrate + L-Cysteine  (cytosol)
   Genes: KMAKEL_01360 or KMAKEL_02960 or KMAKEL_12675

7. L-Cysteine hydrogen-sulfide-lyase (deaminating; pyruvate-forming), EC 4.4.1.1, 4.2.1.15
   H2O + L-Cysteine => H+ + Pyruvate + NH3 + H2S  (cytosol)
   Genes: KMAKEL_01360 or KMAKEL_02960 or KMAKEL_12675
   KEGG R00782; MetaNetX MNXR96994

8. L-serine hydro-lyase (adding hydrogen sulfide, L-cysteine-forming), EC 4.2.1.22, 4.2.1.21
   H+ + L-Serine + H2S <=> H2O + L-Cysteine  (cytosol)
   Genes: KMAKEL_12665
   KEGG R00891; MetaNetX MNXR96986

9. O-Succinyl-L-homoserine succinate-lyase (adding cysteine), EC 2.5.1.48
   H+ + Succinate + Cystathionine <=> L-Cysteine + O-Succinyl-L-homoserine  (cytosol)
   Genes: KMAKEL_01360 or KMAKEL_02960 or KMAKEL_12675
   KEGG R02508; MetaNetX MNXR107552

10. O-Succinyl-L-homoserine succinate-lyase (adding cysteine), EC 2.5.1.48
   L-Cysteine + O-Succinyl-L-homoserine <=> H+ + Succinate + (2R)-2-azaniumyl-4-{[(2R)-2-azaniumyl-2-carboxylatoethyl]sulfanyl}butanoate  (cytosol)
   Genes: KMAKEL_01360 or KMAKEL_02960 or KMAKEL_12675

11. O4-succinyl-L-homoserine:L-selenocysteine Se-(3-amino-3-carboxypropyl)transferase, EC 2.5.1.48
   Selenocysteine + O-Succinylhomoserine <=> H+ + Succinate + Selenocystathionine  (cytosol)
   Genes: KMAKEL_01360 or KMAKEL_02960 or KMAKEL_12675

12. O4-succinyl-L-homoserine:hydrogen sulfide S-(3-amino-3-carboxypropyl)transferase, EC 2.5.1.48
   H2S + O-Succinyl-L-homoserine <=> Succinate + Homocysteine  (cytosol)
   Genes: KMAKEL_01360 or KMAKEL_02960 or KMAKEL_12675
   KEGG R01288; MetaNetX MNXR104382

13. L-Serine hydro-lyase (adding homocysteine), EC 4.2.1.22, 4.2.1.21
   L-Serine + Homocysteine <=> H2O + Cystathionine  (cytosol)
   Genes: KMAKEL_12665
   KEGG R01289; MetaNetX MNXR106903

14. Cystathionine L-homocysteine-lyase (deaminating), EC 4.4.1.13, 4.4.1.6, 4.4.1.8
   H2O + Cystathionine => Pyruvate + NH3 + Homocysteine  (cytosol)
   Genes: KMAKEL_02960

15. L-serine hydro-lyase (adding homocysteine; L-cystathionine-forming), EC 4.2.1.22, 4.2.1.21
   L-Serine + Homocysteine <=> H2O + (2R)-2-azaniumyl-4-{[(2R)-2-azaniumyl-2-carboxylatoethyl]sulfanyl}butanoate  (cytosol)
   Genes: KMAKEL_12665

16. L-cystathionine L-homocysteine-lyase (deaminating; pyruvate-forming), EC 4.4.1.13, 4.4.1.6, 4.4.1.8
   H2O + (2R)-2-azaniumyl-4-{[(2R)-2-azaniumyl-2-carboxylatoethyl]sulfanyl}butanoate => Pyruvate + NH3 + Homocysteine  (cytosol)
   Genes: KMAKEL_02960

17. Selenocystathionine L-homocysteine-lyase (deaminating), EC 4.4.1.13, 4.4.1.6, 4.4.1.8
   H2O + Selenocystathionine => Pyruvate + NH3 + Selenohomocysteine  (cytosol)
   Genes: KMAKEL_02960
   KEGG R04941; MetaNetX MNXR104316

18. L-Serine hydro-lyase (adding homocysteine), EC 4.2.1.22, 4.2.1.21
   L-Serine + Selenohomocysteine <=> H2O + Selenocystathionine  (cytosol)
   Genes: KMAKEL_12665
   KEGG R04942; MetaNetX MNXR104317

19. O-phosphorylhomoserine:selenocysteine Se-(3-amino-3-carboxypropyl)transferase, EC 2.5.1.48
   Selenocysteine + O-Phosphorylhomoserine <=> Phosphate + H+ + Selenocystathionine  (cytosol)
   Genes: KMAKEL_01360 or KMAKEL_02960 or KMAKEL_12675
   KEGG R04944; MetaNetX MNXR109239

20. O-succinylhomoserine lyase (methanethiol), EC 2.5.1.48
   MTTL + O-Succinyl-L-homoserine => H+ + L-Methionine + Succinate  (cytosol)
   Genes: KMAKEL_01360 or KMAKEL_02960 or KMAKEL_12675

21. O-phosphorylhomoserine:selenocysteine Se-(3-amino-3-carboxypropyl)transferase, EC 2.5.1.48
   O-Phospho-L-homoserine + Selenocysteine => Phosphate + Selenocystathionine  (cytosol)
   Genes: KMAKEL_01360 or KMAKEL_02960 or KMAKEL_12675

22. S-Alkyl-L-cysteine alkylthiol-lyase (deaminating), EC 4.4.1.13, 4.4.1.6, 4.4.1.8
   H2O + H+ + S-Alkyl-L-cysteine => Pyruvate + NH3 + Alkyl thiol  (cytosol)
   Genes: KMAKEL_02960
   KEGG R02953; MetaNetX MNXR107849

23. RS-CH2-CH(NH3+)COO- thiol-lyase (deaminating), EC 4.4.1.13, 4.4.1.6, 4.4.1.8
   H2O + H+ + S-Aryl-L-cysteine => Pyruvate + NH3 + RSH  (cytosol)
   Genes: KMAKEL_02960
   KEGG R03528; MetaNetX MNXR108231

24. 2-Aminobut-2-enoate aminohydrolase (spontaneous), EC 4.4.1.2
   H2O + 2-Aminobut-2-enoate => NH3 + 2-Oxobutyrate  (cytosol)
   Genes: KMAKEL_01360 or KMAKEL_02960 or KMAKEL_12675
   KEGG R08637; MetaNetX MNXR112157

Subsystem: homocysteine and cysteine interconversion